# Nicotinate and nicotinamide metabolism - Dehalococcoides mccartyi CG5
KEGG pathway dmz00760
Organism: Dehalococcoides mccartyi CG5 (Prokaryotes > Bacteria > Chloroflexota > Dehalococcoides)
Derived from the reference map by orthology, which does not show that the pathway is active here.
Class: Metabolism > Metabolism of cofactors and vitamins

NAD biosynthesis, aspartate => quinolinate => NAD (module M00115, complete in this genome):
(1) L-Aspartate => Iminoaspartate. L-Aspartate + Oxygen <=> Iminoaspartate + Hydrogen peroxide (R00481, EC 1.4.3.16). Catalysed by L-aspartate oxidase: X794_05900.
(2) Iminoaspartate => Quinolinate. Quinolinate + 2 H2O + Orthophosphate <=> Iminoaspartate + Glycerone phosphate (R04292, EC 2.5.1.72). Catalysed by quinolinate synthase: X794_07215.
(3) Quinolinate => Nicotinate D-ribonucleotide. Nicotinate D-ribonucleotide + Diphosphate + CO2 <=> Quinolinate + 5-Phospho-alpha-D-ribose 1-diphosphate (R03348, EC 2.4.2.19). Catalysed by nicotinate-nucleotide pyrophosphorylase (carboxylating): X794_05895.
(4) Nicotinate D-ribonucleotide <=> Deamino-NAD+. ATP + Nicotinate D-ribonucleotide <=> Diphosphate + Deamino-NAD+ (R03005, EC 2.7.7.18). Catalysed by nicotinate-nucleotide adenylyltransferase: X794_00015.
(5) Deamino-NAD+ => NAD+. ATP + Deamino-NAD+ + L-Glutamine + H2O <=> AMP + Diphosphate + NAD+ + L-Glutamate (R00257, EC 6.3.5.1). Catalysed by NAD+ synthase (glutamine-hydrolysing): X794_04715.

Further reactions:
- Nicotinate D-ribonucleotide <=> Nicotinate. Nicotinate D-ribonucleotide + Diphosphate + ADP + Orthophosphate <=> Nicotinate + 5-Phospho-alpha-D-ribose 1-diphosphate + ATP + H2O + H+ (R01724, EC 6.3.4.21). Catalysed by nicotinate phosphoribosyltransferase: X794_06085.
- Nicotinate D-ribonucleotide => Nicotinate D-ribonucleoside. Nicotinate D-ribonucleotide + H2O <=> Nicotinate D-ribonucleoside + Orthophosphate (R03346, EC 3.1.3.5). Catalysed by 5'/3'-nucleotidase: X794_03215.
- Deamino-NAD+ => Nicotinate D-ribonucleotide. Deamino-NAD+ + H2O <=> AMP + Nicotinate D-ribonucleotide (R03004, EC 3.6.1.9). Catalysed by nucleoside triphosphate diphosphatase: X794_07450.
- NAD+ => Nicotinamide D-ribonucleotide. NAD+ + H2O <=> AMP + Nicotinamide D-ribonucleotide (R00103, EC 3.6.1.9). Catalysed by nucleoside triphosphate diphosphatase: X794_07450.
- Nicotinamide D-ribonucleotide <=> NAD+. ATP + Nicotinamide D-ribonucleotide <=> Diphosphate + NAD+ (R00137, EC 2.7.7.18). Catalysed by nicotinate-nucleotide adenylyltransferase: X794_00015.
- NAD+ => NADP+. ATP + NAD+ <=> ADP + NADP+ (R00104, EC 2.7.1.23). Catalysed by NAD+ kinase: X794_01715.
- Nicotinamide D-ribonucleotide => Nicotinamide-beta-riboside. Nicotinamide D-ribonucleotide + H2O <=> Nicotinamide-beta-riboside + Orthophosphate (R02323, EC 3.1.3.5). Catalysed by 5'/3'-nucleotidase: X794_03215.

Modules complete in this genome:
- NAD biosynthesis, aspartate => quinolinate => NAD (M00115)
